fatty acid beta-oxidation II (peroxisome) in Streptococcus mutans OMZ175
Subsystem of 857099.9 (emmamglass/PATHGENN), a genome-scale metabolic model of Streptococcus mutans OMZ175. It holds 3 reactions and 1 gene.
The model file names no subsystems; reactions are grouped by the subsystem or pathway that their identifiers have in BiGG, VMH, KEGG or MetaCyc, so a group may be only a fragment of its pathway.
The model names genes by KEGG entries, such as bmed:GYM46_11365. These are probably homologs, not this organism's own genes.

- Myristoyl-CoA + O2 -> H2O2 + (2E)-Tetradecenoyl-CoA in the cytosol. Acyl-Coa Oxidase (EC 1.3.3.6), encoded by bmed:GYM46_11365.
- Palmitoyl-CoA + O2 -> (2E)-Hexadecenoyl-CoA + H2O2 in the cytosol. Acyl-Coa Oxidase (EC 1.3.3.6), encoded by bmed:GYM46_11365.
- Hexanoyl-CoA + O2 -> (2E)-Hexenoyl-CoA + H2O2 in the cytosol. Acyl-Coa Oxidase (EC 1.3.3.6), encoded by bmed:GYM46_11365.